Pyruvate metabolism in Campylobacter jejuni subsp. jejuni NCTC 11168 = ATCC 700819
Subsystem of Campylobacter jejuni subsp. jejuni NCTC 11168 (ModelSEED/ProjectNotebooks), a genome-scale metabolic model of Campylobacter jejuni subsp. jejuni NCTC 11168 = ATCC 700819. It holds 3 reactions and 4 genes.
The model file names no subsystems; reactions are grouped by the subsystem or pathway that their identifiers have in BiGG, VMH, KEGG or MetaCyc, so a group may be only a fragment of its pathway.

reaction | equation | compartment | EC | gene rule | PMID
rxn00935: (S)-Malate:(acceptor) oxidoreductase | FAD + L-Malate <=> Oxaloacetate + FADH2 | cytosol | 1.1.5.4 | peg_361 | -
rxn00161: (S)-Malate:NADP+ oxidoreductase(oxaloacetate-decarboxylating) | NADP + L-Malate => NADPH + Pyruvate + CO2 | cytosol | 1.1.1.40 | peg_1211 | -
rxn01053: (S)-lactaldehyde:NAD+ oxidoreductase | L-Lactaldehyde + H2O + NAD <=> 2 H+ + NADH + L-Lactate | cytosol | 1.2.1.-, 1.2.1.21, 1.2.1.22 | peg_454 and peg_455 | -

Genes: peg_361, peg_1211, peg_454, peg_455